AGORA2 Helicobacter pylori Shi169: Arginine and proline metabolism
Organism: Helicobacter pylori Shi169
24 reactions and 32 genes.
Reactions are grouped by the subsystem they have in other AGORA2 strains.

- 1-Pyrroline-4-hydroxy-2-carboxylate + H2O + H+ ⇌ 2,5-Dioxopentanoate + Ammonium in the cytoplasm. 1-Pyrroline-4-hydroxy-2-carboxylate aminohydrolase (decyclizing) (EC 3.5.4.22), encoded by HPSH169_RS07285.
- 5-Deoxyadenosine + H2O → 5-deoxyribose + Adenine in the cytoplasm. 5-deoxyadenosine nuclosidase, no gene assigned.
- N(2)-acetyl-L-ornithine + Carbamoyl phosphate → N-Acetyl-L-citrulline + phosphate in the cytoplasm. N-acetylornithine carbamoyltransferase (EC 2.1.3.9), encoded by HPSH169_RS01935 or WP_001239869.1.
- S-Adenosyl-L-methionine + H+ → S-Adenosylmethioninamine + CO2 in the cytoplasm. Adenosylmethionine Decarboxylase (EC 4.1.1.50), no gene assigned.
- 4-Guanidinobutanamide + H2O → 4-Guanidinobutanoate + Ammonium in the cytoplasm. amidase (EC 3.5.1.4), encoded by HPSH169_RS01610.
- 4-Aminobutanoate + L-arginine ⇌ 4-Guanidinobutanoate + Ornithine in the cytoplasm. L-Arginine:glycine amidinotransferase, encoded by HPSH169_RS07240 or WP_001155061.1.
- 2-Oxoglutarate + Ornithine → L-Glutamate 5-semialdehyde + L-glutamate in the cytoplasm. ornithine transaminase (EC 2.6.1.13), no gene assigned.
- H2O + 2-Phenylacetamide → Ammonium + phenylacetate in the cytoplasm. amidase (EC 3.5.1.4), encoded by HPSH169_RS01610.
- Acetamide + H2O → Acetate + Ammonium in the cytoplasm. amidase (EC 3.5.1.4), encoded by HPSH169_RS01610.
- Acrylamide + H2O → acrylate + Ammonium in the cytoplasm. amidase (EC 3.5.1.4), encoded by HPSH169_RS01610.
- L-arginine + H+ → agmatinium(2+) + CO2 in the cytoplasm. arginine decarboxylase (EC 4.1.1.19), encoded by HPSH169_RS04975 or WP_001158611.1.
- agmatinium(2+) + H2O → N-Carbamoylputrescine + Ammonium in the cytoplasm. Agmantine deiminase (EC 3.5.3.12), encoded by HPSH169_RS00240 or WP_000827236.1.
- creatinine + H2O + H+ ⇌ N-Methylhydantoin + Ammonium in the cytoplasm. Creatinine iminohydrolase, encoded by HPSH169_RS03990 or HPSH169_RS04000 or WP_000825040.1.
- 2-Oxoglutarate + erythro-4-hydroxy-L-glutamate(1-) → 4-hydroxy-2-oxoglutarate(2-) + L-glutamate in the cytoplasm. L-Erythro-4-Hydroxyglutamate:2-Oxoglutarate Aminotransferase (EC 2.6.1.1), encoded by WP_001147054.1 or HPSH169_RS03350.
- 4-hydroxy-2-oxoglutarate(2-) ⇌ glyoxylate + Pyruvate in the cytoplasm. 2-dehydro-3-deoxy-phosphogluconate aldolase (EC 4.1.2.14), encoded by (HPSH169_RS05320 and HPSH169_RS05320) or HPSH169_RS05320.
- gamma-glutamyl-gamma-butyraldehyde + H2O + NADP+ ⇌ gamma-glutamyl-gamma aminobutyric acid + 2 H+ + NADPH in the cytoplasm. gamma-glutamyl-gamma aminobutyric acid dehydrogenase (EC 1.2.1.-), encoded by HPSH169_RS05780 or WP_000860913.1.
- gamma-glutamyl-gamma-butyraldehyde + H2O + NAD+ ⇌ gamma-glutamyl-gamma aminobutyric acid + 2 H+ + NADH in the cytoplasm. Gamma-glutamyl-gamma aminobutyric acid dehydrogenase, NAD (EC 1.2.1.-), encoded by HPSH169_RS05780 or WP_000860913.1.
- ATP + Reduced glutathione + Spermidine → ADP + Glutathionylspermidine + H+ + phosphate in the cytoplasm. Glutathionylspermidine synthetase (EC 6.3.1.8), encoded by WP_001197168.1.
- 5-Methylthioadenosine + H2O → 5-Methylthio-D-ribose + Adenine in the cytoplasm. methylthioadenosine nucleosidase (EC 3.2.2.16), no gene assigned.
- NADP+ + L-proline ⇌ 1-Pyrroline-5-carboxylate + 2 H+ + NADPH in the cytoplasm. L-ProlineNADP+ 5-oxidoreductase (EC 1.5.1.2), encoded by WP_000404526.1 or HPSH169_RS05615.
- NAD+ + L-proline → 1-Pyrroline-5-carboxylate + 2 H+ + NADH in the cytoplasm. L-ProlineNAD+ 5-Oxidoreductase (EC 1.5.1.2, 1.5.99.8), encoded by WP_000404526.1 or HPSH169_RS05615.
- FAD + L-proline → 1-Pyrroline-5-carboxylate + FADH2 + H+ in the cytoplasm. Proline Dehydrogenase (EC 1.5.-.-, 1.5.99.8), encoded by HPSH169_RS00280.
- trans-4-hydroxy-L-proline + FAD ⇌ L-1-Pyrroline-3-hydroxy-5-carboxylate + FADH2 + H+ in the cytoplasm. Proline dehydrogenase (trans-4-Hydroxy-L-proline) (EC 1.5.99.8), encoded by HPSH169_RS00280.
- H2O + 2 H+ + Urea → CO2 + 2 Ammonium in the cytoplasm. urease (EC 3.5.1.5), encoded by (HPSH169_RS00335 and HPSH169_RS00340 and HPSH169_RS00340) or ((HPSH169_RS00325 or WP_000583051.1) and (HPSH169_RS00315 or ureG [WP_000238747.1]) and (HPSH169_RS00320 or WP_000843193.1) and HPSH169_RS00310) or HPSH169_RS03760.